De Novo Triacylglycerol Biosynthesis TG(18:3(9Z,12Z,15Z)/24:1(15Z)/24:1(15Z)) (SMP0091284, PW092304)

Organism: Rattus norvegicus
Category: Metabolic

Description:
A triglyceride (TG, triacylglycerol, TAG, or triacylglyceride) is an ester derived from glycerol and three fatty acids. Triglycerides are the main constituents of body fat in humans and other animals, as well as vegetable fat. They are also present in the blood to enable the bidirectional transference of adipose fat and blood glucose from the liver, and are a major component of human skin oils (Wikipedia). De novo biosynthesis of triglycerides is also known as the phosphatidic acid pathway, and it is mainly associated with the liver and adipose tissue. All membrane-localized enzymes are coloured dark green in the image. First, dihydroxyacetone phosphate (or glycerone phosphate) from glycolysis is used by the cytosolic enzyme glycerol-3-phosphate dehydrogenase [NAD(+)] to synthesize sn-glycerol 3-phosphate. Second, the mitochondrial outer membrane enzyme glycerol-3-phosphate acyltransferase esterifies an acyl-group to the sn-1 position of sn-glycerol 3-phosphate to form 1-acyl-sn-glycerol 3-phosphate (lysophosphatidic acid or LPA). The next three steps are localized to the endoplasmic reticulum membrane. The enzyme 1-acyl-sn-glycerol-3-phosphate acyltransferase converts LPA into phosphatidic acid (1,2-diacyl-sn-glycerol 3-phosphate) by esterifying an acyl-group to the sn-2 position of the glycerol backbone. Next, magnesium-dependent phosphatidate phosphatase catalyzes the conversion of phosphatidic acid into diacylglycerol. Last, the enzyme diacylglycerol O-acyltransferase synthesizes triacylglycerol from diacylglycerol and a fatty acyl-CoA.

Proteins:
Glycerol-3-phosphate dehydrogenase [NAD(+)] (Gpd1l, D3ZAP9); Glycerol-3-phosphate acyltransferase 2, mitochondrial (Gpat2, D3ZI76); 1-acylglycerol-3-phosphate O-acyltransferase 1; Lipin 2; Diacylglycerol O-acyltransferase 1 (Dgat1, Q9ERM3)

Metabolites:
Coenzyme A; DG(18:3(9Z,12Z,15Z)/24:1(15Z)/0:0); Dihydroxyacetone phosphate; Glycerol 3-phosphate; Hydrogen Ion; LPA(18:3(9Z,12Z,15Z)/0:0); NAD; NADH; Nervonoyl-CoA; PA(18:3(9Z,12Z,15Z)/24:1(15Z)); Phosphate; TG(18:3(9Z,12Z,15Z)/24:1(15Z)/24:1(15Z)); Water; alpha-Linolenoyl-CoA

Reactions and transport:
1. NADH + Dihydroxyacetone phosphate + Hydrogen Ion => NAD + Glycerol 3-phosphate; catalysed by Glycerol-3-phosphate dehydrogenase [NAD(+)], cytoplasmic (Gpd1l)
2. alpha-Linolenoyl-CoA + Glycerol 3-phosphate => Coenzyme A + LPA(18:3(9Z,12Z,15Z)/0:0); catalysed by Glycerol-3-phosphate acyltransferase 2, mitochondrial (Gpat2)
3. Transport: LPA(18:3(9Z,12Z,15Z)/0:0) [Mitochondrial Outer Membrane] => LPA(18:3(9Z,12Z,15Z)/0:0) [Endoplasmic Reticulum Membrane]
4. Nervonoyl-CoA + LPA(18:3(9Z,12Z,15Z)/0:0) => Coenzyme A + PA(18:3(9Z,12Z,15Z)/24:1(15Z)); catalysed by 1-acylglycerol-3-phosphate O-acyltransferase 1
5. Water + PA(18:3(9Z,12Z,15Z)/24:1(15Z)) => DG(18:3(9Z,12Z,15Z)/24:1(15Z)/0:0) + Phosphate; catalysed by Lipin 2
6. DG(18:3(9Z,12Z,15Z)/24:1(15Z)/0:0) + Nervonoyl-CoA => TG(18:3(9Z,12Z,15Z)/24:1(15Z)/24:1(15Z)) + Coenzyme A; catalysed by Diacylglycerol O-acyltransferase (Dgat1)

Linked pathways:
Glycolysis via Dihydroxyacetone phosphate